One subsystem of iMA945 (opencobra/m_model_collection), a genome-scale metabolic model of an organism or community that the file does not name: 150 reactions.
The model file names no subsystems; reactions are grouped by the subsystem or pathway that their identifiers have in BiGG, VMH, KEGG or MetaCyc, so a group may be only a fragment of its pathway.

1. acyl-carrier protein synthase, EC 2.7.8.7
   coa + apoACP -> ACP + h + pap  (cytoplasm)

2. 4-amino-4-deoxychorismate synthase, EC 2.6.1.85
   chor + gln-L -> glu-L + 4adcho  (cytoplasm)

3. 4-aminobenzoate synthase, EC 4.1.3.38
   4adcho -> pyr + h + 4abz  (cytoplasm)

4. dihydropteroate synthase, EC 2.5.1.15
   4abz + 6hmhptpp -> ppi + dhpt  (cytoplasm)

5. dihydrofolate synthase, EC 6.3.2.12, 6.3.2.17
   glu-L + atp + dhpt -> pi + h + adp + dhf  (cytoplasm)

6. dihydrofolate reductase, EC 1.5.1.3
   nadph + h + dhf <-> nadp + thf  (cytoplasm)

7. 1-deoxy-D-xylulose 5-phosphate synthase, EC 2.2.1.7
   pyr + h + g3p -> dxyl5p + co2  (cytoplasm)

8. 1-deoxy-D-xylulose reductoisomerase, EC 1.1.1.267
   dxyl5p + nadph + h -> nadp + 2me4p  (cytoplasm)

9. 2-C-methyl-D-erythritol 4-phosphate cytidylyltransferase, EC 2.7.7.60
   ctp + h + 2me4p -> ppi + 4c2me  (cytoplasm)

10. 4-(cytidine 5'-diphospho)-2-C-methyl-D-erythritol kinase, EC 2.7.1.148
   4c2me + atp -> h + adp + 2p4c2me  (cytoplasm)

11. 2-C-methyl-D-erythritol 2,4-cyclodiphosphate synthase, EC 4.6.1.12
   2p4c2me -> 2mecdp + cmp  (cytoplasm)

12. 2C-methyl-D-erythritol 2,4 cyclodiphosphate dehydratase
   2mecdp + nadh -> h2o + nad + h2mb4p  (cytoplasm)

13. 1-hydroxy-2-methyl-2-(E)-butenyl 4-diphosphate reductase (dmpp), EC 1.17.1.2
   h + nadh + h2mb4p -> h2o + nad + dmpp  (cytoplasm)

14. dimethylallyltranstransferase, EC 2.5.1.1
   ipdp + dmpp -> ppi + grdp  (cytoplasm)

15. geranyltranstransferase, EC 2.5.1.10
   grdp + ipdp -> ppi + frdp  (cytoplasm)

16. Heme O synthase, EC 2.5.1.-
   pheme + h2o + frdp -> ppi + hemeO  (cytoplasm)

17. Octaprenyl pyrophosphate synthase, EC 2.5.1.90
   frdp + 5 ipdp -> 5 ppi + octdp  (cytoplasm)

18. 1,4-dihydroxy-2-naphthoate octaprenyltransferase, EC 2.5.1.74
   octdp + h + dhna -> ppi + co2 + 2dmmql8  (cytoplasm)

19. S-adenosylmethione:2-demthylmenaquinole methyltransferase (menaquinone 8), EC 2.1.1.163
   2dmmql8 + amet -> mql8 + h + ahcys  (cytoplasm)

20. Hydroxybenzoate octaprenyltransferase, EC 2.5.1.39
   octdp + 4hbz -> ppi + 3ophb  (cytoplasm)

21. Octaprenyl-hydroxybenzoate decarboxylase, EC 4.1.1.98
   h + 3ophb -> co2 + 2oph  (cytoplasm)

22. 2-Octaprenylphenol hydroxylase
   0.5 o2 + 2oph -> 2ohph  (cytoplasm)

23. 2-octaprenyl-6-hydroxyphenol methylase, EC 2.1.1.222
   2ohph + amet -> h + 2omph + ahcys  (cytoplasm)

24. 2-octaprenyl-6-methoxyphenol hydroxylase (anaerobic)
   3 h2o + 2 atp + nad + 2omph -> 2 pi + 2ombzl + 3 h + 2 adp + nadh  (cytoplasm)

25. 2-Octaprenyl-6-methoxy-benzoquinol methylase, EC 2.1.1.201
   2ombzl + amet -> h + ahcys + 2ommbl  (cytoplasm)

26. 2-Octaprenyl-3-methyl-6-methoxy-1,4-benzoquinol hydroxylase (anaerobic)
   3 h2o + 2 atp + nad + 2ommbl -> 2omhmbl + 2 pi + 3 h + 2 adp + nadh  (cytoplasm)

27. 3-Dimethylubiquinonol 3-methyltransferase, EC 2.1.1.64
   2omhmbl + amet -> h + ahcys + q8h2  (cytoplasm)

28. 2-Octaprenylphenol hydroxylase (anaerobic)
   3 h2o + 2 atp + nad + 2oph -> 2ohph + 2 pi + 3 h + 2 adp + nadh  (cytoplasm)

29. Undecaprenyl diphosphate synthase, EC 2.5.1, 2.5.1.31, 2.5.1.
   frdp + 8 ipdp -> 8 ppi + udcpdp  (cytoplasm)

30. isopentenyl-diphosphate D-isomerase, EC 5.3.3.2
   ipdp <-> dmpp  (cytoplasm)

31. 1-hydroxy-2-methyl-2-(E)-butenyl 4-diphosphate reductase (ipdp), EC 1.17.1.2
   h + nadh + h2mb4p -> h2o + nad + ipdp  (cytoplasm)

32. Pyridoxine 5'-phosphate synthase
   dxyl5p + nad + phthr -> co2 + nadh + pdx5p + pi + 2 h2o + h  (cytoplasm)

33. pyridoxine 5'-phosphate oxidase (anaerboic
   pdx5p + nad -> h + nadh + pydx5p  (cytoplasm)

34. D-alanine transaminase
   pydx5p + ala-D -> pyam5p + pyr  (cytoplasm)

35. hypothetical enyme, EC 3.1.3.74
   pyam5p + h2o -> pi + pydam  (cytoplasm)

36. pyridoxamine kinase, EC 2.7.1.35
   atp + pydam -> pyam5p + h + adp  (cytoplasm)

37. pyridoxamine 5'-phosphate oxidase, EC 1.4.3.5
   h2o + pyam5p + o2 -> h2o2 + pydx5p + nh4  (cytoplasm)

38. alanine transaminase
   pydx5p + ala-L -> pyr + pyam5p  (cytoplasm)

39. Pyridoxal 5-phosphate phosphatase, EC 3.1.3.74
   h2o + pydx5p -> pi + pydx  (cytoplasm)

40. pyridoxal kinase, EC 2.7.1.35
   pydx + atp -> h + adp + pydx5p  (cytoplasm)

41. pyridoxine 5'-phosphate oxidase, EC 1.4.3.5
   pdx5p + o2 -> pydx5p + h2o2  (cytoplasm)

42. Pyridoxine 5-phosphate phosphatase, EC 3.1.3.74
   h2o + pdx5p -> pi + pydxn  (cytoplasm)

43. pyridoxine kinase, EC 2.7.1.35
   atp + pydxn -> pdx5p + h + adp  (cytoplasm)

44. thiazole phosphate synthesis
   dxyl5p + cys-L + atp + tyr-L -> co2 + 4mpetz + ala-L + 4hba + ppi + h2o + h + amp  (cytoplasm)

45. thiamine-phosphate diphosphorylase, EC 2.5.1.3
   4mpetz + h + 2mahmp -> ppi + thmmp  (cytoplasm)

46. thiamine-phosphate kinase, EC 2.7.4.16
   thmmp + atp -> adp + thmpp  (cytoplasm)

47. 2-oxoglutarate decarboxylase, EC 4.1.1.71
   akg + h + thmpp -> co2 + ssaltpp  (cytoplasm)

48. 2-succinyl-6-hydroxy-2,4-cyclohexadiene 1-carboxylate synthase
   ichor + ssaltpp -> pyr + 2shchc + thmpp  (cytoplasm)

49. O-succinylbenzoate-CoA synthase, EC 4.2.1.113
   2shchc -> h2o + sucbz  (cytoplasm)

50. o-succinylbenzoate-CoA ligase, EC 6.2.1.26
   sucbz + atp + coa -> ppi + sbzcoa + amp  (cytoplasm)

51. naphthoate synthase, EC 4.1.3.36
   sbzcoa -> dhna + coa  (cytoplasm)

52. thiamin pyrophosphatase, EC 3.6.1, 3.6.1.-, 3.6.1.15
   h2o + thmpp -> thmmp + h + pi  (cytoplasm)

53. 8-amino-7-oxononanoate synthase, EC 2.3.1.47
   h + ala-L + pmcoa <-> co2 + coa + 8aonn  (cytoplasm)

54. adenosylmethionine-8-amino-7-oxononanoate transaminase, EC 2.6.1.62
   amet + 8aonn <-> dann + amob  (cytoplasm)

55. dethiobiotin synthase, EC 6.3.3.3
   co2 + dann + atp -> dtbt + pi + 3 h + adp  (cytoplasm)

56. Biotin synthase, EC 2.8.1.6
   dtbt + s + amet -> btn + dad-5 + h + met-L  (cytoplasm)

57. 5'-deoxyadenosine nuclosidase
   h2o + dad-5 -> ade + 5drib  (cytoplasm)

58. gamma-glutamylcysteine synthetase, EC 6.3.2.2
   glu-L + cys-L + atp -> glucys + h + adp + pi  (cytoplasm)

59. glutathione synthetase, EC 6.3.2.3
   glucys + atp + gly -> pi + gthrd + h + adp  (cytoplasm)

60. formaldehyde glutathione ligase (spontaneous), EC 4.4.1.22
   fald + gthrd <-> hmgth  (cytoplasm)

61. Glutamyl-tRNA synthetase, EC 6.1.1, 6.1.1.17, 6.1.1.24
   glu-L + trnaglu + atp -> ppi + glutrna + amp  (cytoplasm)

62. glutamyl-tRNA reductase, EC 1.2.1.70
   glutrna + h + nadph -> trnaglu + nadp + glu1sa  (cytoplasm)

63. glutamate-1-semialdehyde aminotransferase, EC 5.4.3.8
   glu1sa <-> 5aop  (cytoplasm)

64. porphobilinogen synthase, EC 4.2.1.24
   2 5aop -> 2 h2o + h + ppbng  (cytoplasm)

65. hydroxymethylbilane synthase, EC 2.5.1.61, 4.3.1.8
   h2o + 4 ppbng -> hmbil + 4 nh4  (cytoplasm)

66. uroporphyrinogen-III synthase, EC 4.2.1.75
   hmbil -> h2o + uppg3  (cytoplasm)

67. uroporphyrinogen methyltransferase, EC 2.1.1.107
   uppg3 + 2 amet -> h + dscl + 2 ahcys  (cytoplasm)

68. sirohydrochlorin dehydrogenase (NAD), EC 1.3.1.76
   nad + dscl -> h + nadh + scl  (cytoplasm)

69. sirohydrochlorin ferrochetalase, EC 4.99.1.4
   fe2 + scl -> 3 h + sheme  (cytoplasm)

70. uroporphyrinogen decarboxylase (uroporphyrinogen III), EC 4.1.1.37
   uppg3 + 4 h -> 4 co2 + cpppg3  (cytoplasm)

71. coproporphyrinogen oxidase (O2 required), EC 1.3.3.3
   2 h + o2 + cpppg3 -> 2 h2o + 2 co2 + pppg9  (cytoplasm)

72. protoporphyrinogen oxidase (aerobic), EC 1.3.3.4
   pppg9 + 1.5 o2 -> 3 h2o + ppp9  (cytoplasm)

73. Ferrochelatase, EC 4.99.1.1
   fe2 + ppp9 -> pheme + 2 h  (cytoplasm)

74. protoporphyrinogen oxidase (anaerobic), EC 1.3.3.4
   3 fum + pppg9 -> 3 succ + ppp9  (cytoplasm)

75. Oxygen Independent coproporphyrinogen-III oxidase, EC 1.3.98.3, 1.3.99.22
   cpppg3 + 2 amet -> 2 co2 + 2 dad-5 + pppg9 + 2 met-L  (cytoplasm)

76. O-Phospho-4-hydroxy-L-threonine:2-oxoglutarate aminotransferase, EC 2.6.1.52
   glu-L + ohpb <-> akg + phthr  (cytoplasm)

77. 4-Hydroxy-L-threonine synthase, EC 4.2.3, 4.2.3.1
   h2o + phthr -> 4hthr + pi  (cytoplasm)

78. 4-amino-2-methyl-5-phosphomethylpyrimidine synthetase
   h2o + nad + air -> 2 for + 3 h + 4ampm + nadh  (cytoplasm)

79. phosphomethylpyrimidine kinase, EC 2.7.4.7
   4ampm + atp -> adp + 2mahmp  (cytoplasm)

80. 2-Methyl-4-amino-5-hydroxymethylpyrimidine diphosphatase
   h2o + 2mahmp -> pi + h + 4ampm  (cytoplasm)

81. aspartate 1-decarboxylase, EC 4.1.1.11, 4.1.1.15
   asp-L + h -> co2 + ala-B  (cytoplasm)

82. pantothenate synthase, EC 6.3.2.1
   pant-R + ala-B + atp -> ppi + h + pnto-R + amp  (cytoplasm)

83. pantothenate kinase, EC 2.7.1.33
   atp + pnto-R -> h + adp + 4ppan  (cytoplasm)

84. phosphopantothenate-cysteine ligase, EC 6.3.2.5
   ctp + cys-L + 4ppan -> ppi + h + cmp + 4ppcys  (cytoplasm)

85. phosphopantothenoylcysteine decarboxylase, EC 4.1.1.36
   h + 4ppcys -> co2 + pan4p  (cytoplasm)

86. pantetheine-phosphate adenylyltransferase, EC 2.7.7.3
   h + atp + pan4p -> ppi + dpcoa  (cytoplasm)

87. dephospho-CoA kinase, EC 2.7.1.24
   dpcoa + atp -> h + adp + coa  (cytoplasm)

88. triphosphoribosyl-dephospho-CoA synthase, EC 2.4.2.52
   dpcoa + atp -> ade + 2tpr3dpcoa  (cytoplasm)

89. L-aspartate oxidase
   asp-L + q8 -> h + iasp + q8h2  (cytoplasm)

90. quinolinate synthase, EC 2.5.1.72
   dhap + iasp -> 2 h2o + pi + quln  (cytoplasm)

91. nicotinate-nucleotide diphosphorylase (carboxylating), EC 2.4.2.19
   prpp + quln + 2 h -> ppi + co2 + nicrnt  (cytoplasm)

92. Nicotinate-nucleotide dimethylbenzimidazole phosphoribosyltransferase, EC 2.4.2.21
   dmbzid + nicrnt -> h + 5prdmbz + nac  (cytoplasm)

93. alpha-ribazole 5-phosphate phosphatase, EC 3.1.3.73
   h2o + 5prdmbz -> pi + rdmbzi  (cytoplasm)

94. Adenosylcobalamin 5'-phosphate synthase, EC 2.7.8.26
   rdmbzi + agdpcbi -> adocbl + gmp + h  (cytoplasm)

95. cob(I)alamin adenosyltransferase, EC 2.5.1.17
   cbl1 + h + atp <-> adocbl + pppi  (cytoplasm)

96. Cobinamide adenyltransferase, EC 2.5.1.17
   cbi + h + atp <-> adocbi + pppi  (cytoplasm)

97. Adenosyl cobinamide kinase, EC 2.7.1.156
   atp + adocbi -> adocbip + h + adp  (cytoplasm)

98. Adenosyl cobinamide phosphate guanyltransferase, EC 2.7.7.62
   h + adocbip + gtp -> ppi + agdpcbi  (cytoplasm)

99. nicotinic acid mononucleotide pyrophosphorylase, EC 6.3.4.21
   h2o + prpp + atp + nac -> ppi + pi + nicrnt + adp  (cytoplasm)

100. L-aspartate oxidase
   mqn8 + asp-L -> mql8 + h + iasp  (cytoplasm)

101. L-aspartate oxidase, EC 1.5.99
   fum + asp-L -> h + succ + iasp  (cytoplasm)

102. L-aspartate oxidase, EC 1.4.3.16
   asp-L + o2 -> h + iasp + h2o2  (cytoplasm)

103. Biotin sulfoxide reductase
   h + nadh + btnso -> h2o + btn + nad  (cytoplasm)

104. Biotin sulfoxide reductase, EC 1.-.-.-
   nadph + h + btnso -> h2o + btn + nadp  (cytoplasm)

105. Chorismate pyruvate lyase, EC 4.1.3.40
   chor -> pyr + 4hbz  (cytoplasm)

106. 3,4-Dihydroxy-2-butanone-4-phosphate synthase, EC 4.1.99.12
   ru5p-D -> db4p + h + for  (cytoplasm)

107. riboflavin synthase, EC 2.5.1.78, 2.5.1.9
   db4p + 4r5au -> 2 h2o + pi + dmlz  (cytoplasm)

108. riboflavin synthase, EC 2.5.1.9
   2 dmlz -> ribflv + 4r5au  (cytoplasm)

109. flavin reductase, EC 1.5.1.30, 1.5.1.41
   nadph + h + ribflv -> rbflvrd + nadp  (cytoplasm)

110. riboflavin kinase, EC 2.7.1.26
   atp + ribflv -> h + adp + fmn  (cytoplasm)

111. FMN adenylyltransferase, EC 2.7.7.2
   h + atp + fmn -> ppi + fad  (cytoplasm)

112. FMN reductase, EC 1.5.1.-, 1.5.1.38, 1.5.1.39
   nadph + h + fmn -> nadp + fmnh2  (cytoplasm)

113. 2,3-dihydroxybenzoylserine hydrolase
   h2o + 23dhbzs -> ser-L + 23dhb  (cytoplasm)

114. 2,3-dihydro-2,3-dihydroxybenzoate dehydrogenase, EC 1.3.1.28
   nad + 23ddhb <-> h + nadh + 23dhb  (cytoplasm)

115. 2,3-dihydroxybenzoate adenylate synthase, EC 2.7.7.58
   h + atp + 23dhb -> ppi + 23dhba  (cytoplasm)

116. enterochelin synthase
   3 seramp + 3 23dhba -> enter + 9 h + 6 amp  (cytoplasm)

117. 1-Deoxy-D-xylulose kinase, EC 2.7.1
   dxyl + atp -> dxyl5p + h + adp  (cytoplasm)

118. Erythrose 4-phosphate dehydrogenase, EC 1.2.1.72
   h2o + e4p + nad <-> 2 h + nadh + 4per  (cytoplasm)

119. Erythronate 4-phosphate (4per) dehydrogenase, EC 1.1.1.290
   nad + 4per <-> h + ohpb + nadh  (cytoplasm)

120. FAD reductase, EC 1.5.1.30, 1.5.1.45
   nadph + h + fad -> fadh2 + nadp  (cytoplasm)

121. GDP diphosphokinase, EC 2.7.6.5
   atp + gdp -> h + ppgpp + amp  (cytoplasm)

122. guanosine-3',5'-bis(diphosphate) 3'-diphosphatase, EC 3.1.7.2
   h2o + ppgpp -> ppi + gdp  (cytoplasm)

123. glutathione hydralase (periplasmic), EC 3.4.19, 3.4.19.13
   gthrd + h2o -> cgly + glu-L  (periplasm)

124. GTP cyclohydrolase I, EC 3.5.4.16
   h2o + gtp -> ahdt + h + for  (cytoplasm)

125. Dihydroneopterin triphosphate pyrophosphatase, EC 3.6.1.67
   h2o + ahdt -> ppi + dhpmp + h  (cytoplasm)

126. Dihydroneopterin monophosphate dephosphorylase, EC 3.6.1, 3.6.1.-
   dhpmp + h2o -> pi + dhnpt  (cytoplasm)

127. GTP cyclohydrolase II (25drapp), EC 3.5.4.25
   3 h2o + gtp -> ppi + 2 h + for + 25drapp  (cytoplasm)

128. diaminohydroxyphosphoribosylaminopryrimidine deaminase (25drapp), EC 3.5.4.26
   h2o + h + 25drapp -> 5apru + nh4  (cytoplasm)

129. 5-amino-6-(5-phosphoribosylamino)uracil reductase, EC 1.1.1.193
   nadph + h + 5apru -> nadp + 5aprbu  (cytoplasm)

130. pyrimidine phosphatase, EC 3.1.3.-, 3.1.3.104
   h2o + 5aprbu -> pi + 4r5au  (cytoplasm)

131. GTP diphosphokinase, EC 2.7.6.5
   atp + gtp -> h + gdptp + amp  (cytoplasm)

132. guanosine-5'-triphosphate,3'-diphosphate diphosphatase, EC 3.6.1.11, 3.6.1.40
   h2o + gdptp -> pi + h + ppgpp  (cytoplasm)

133. hydroxyethylthiazole kinase, EC 2.7.1.50
   4mhetz + atp -> 4mpetz + h + adp  (cytoplasm)

134. hydroxymethylpyrimidine kinase (ATP), EC 2.7.1.49
   atp + 4ahmmp -> adp + h + 4ampm  (cytoplasm)

135. 6-hydroxymethyl-dihydropterin pyrophosphokinase, EC 2.7.6.3
   6hmhpt + atp -> h + 6hmhptpp + amp  (cytoplasm)

136. isochorismate synthase, EC 5.4.4.2
   chor <-> ichor  (cytoplasm)

137. isochorismatase, EC 3.3.2.1
   h2o + ichor -> pyr + 23ddhb  (cytoplasm)

138. 3-methyl-2-oxobutanoate hydroxymethyltransferase, EC 2.1.2.11
   mlthf + 3mob + h2o -> 2dhp + thf  (cytoplasm)

139. 2-dehydropantoate 2-reductase, EC 1.1.1.169
   2dhp + nadph + h -> pant-R + nadp  (cytoplasm)

140. NAD diphosphatase, EC 3.6.1.22, 3.6.1.9
   h2o + nad -> 2 h + nmn + amp  (cytoplasm)

141. nicotinamide-nucleotide adenylyltransferase, EC 2.7.7.1, 2.7.7.18
   h + atp + nmn -> ppi + nad  (cytoplasm)

142. nicotinamide-nucleotide amidase, EC 3.5.1.42
   h2o + nmn -> nicrnt + nh4  (cytoplasm)

143. NMN nucleosidase, EC 3.2.2.14
   h2o + nmn -> r5p + ncam + h  (cytoplasm)

144. nicotinamidase, EC 3.5.1.19
   h2o + ncam -> nh4 + nac  (cytoplasm)

145. NAD kinase, EC 2.7.1.23
   nad + atp -> h + adp + nadp  (cytoplasm)

146. NAD nucleosidase, EC 3.2.2.5, 3.2.2.6, 3.5.1.-
   h2o + nad -> ncam + h + adprib  (cytoplasm)

147. NADP phosphatase, EC 3.1.3.-, 3.1.3.1, 3.1.3.2
   h2o + nadp -> pi + nad  (cytoplasm)

148. NAD synthase (nh3), EC 6.3.1.5, 6.3.5.1
   nh4 + atp + dnad -> ppi + h + nad + amp  (cytoplasm)

149. S-Formylglutathione hydralase, EC 3.1.2.12
   h2o + Sfglutth -> gthrd + h + for  (cytoplasm)

150. thiamine kinase, EC 2.7.1.89
   thm + atp -> thmmp + h + adp  (cytoplasm)

Subsystem: Cofactor and Prosthetic Group Biosynthesis